Glyoxylate and dicarboxylate metabolism in an organism or community that the file does not name
Subsystem of bin2_IDBA_re-assembly_contigs.fa_assembly.RAST.mdl (vicru93/Community-scale-metabolic-modelling-in-AD), a genome-scale metabolic model of an organism or community that the file does not name. It holds 3 reactions and 7 genes.
The model file names no subsystems; reactions are grouped by the subsystem or pathway that their identifiers have in BiGG, VMH, KEGG or MetaCyc, so a group may be only a fragment of its pathway.

1. (R,R)-tartrate hydro-lyase (oxaloacetate-forming) (rxn00245_c0), EC 4.2.1.32
   Tartrate → H2O + Oxaloacetate  (cytosol)
   Genes: bin2_IDBA_re-assembly_contigs.fa_assembly.RAST.CDS.1237 and bin2_IDBA_re-assembly_contigs.fa_assembly.RAST.CDS.1236

2. 4-hydroxy-2-oxoglutarate glyoxylate-lyase (pyruvate-forming) (rxn00328_c0), EC 4.1.3.42, 4.1.3.16
   4-Hydroxy-2-oxoglutarate ⇌ Pyruvate + Glyoxalate  (cytosol)
   Genes: bin2_IDBA_re-assembly_contigs.fa_assembly.RAST.CDS.1161

3. 2-Phosphoglycolate phosphohydrolase (rxn00980_c0), EC 3.1.3.18
   H2O + 2-Phosphoglycolate → Phosphate + Glycolate  (cytosol)
   Genes: bin2_IDBA_re-assembly_contigs.fa_assembly.RAST.CDS.2196_mRNA and bin2_IDBA_re-assembly_contigs.fa_assembly.RAST.CDS.1817_mRNA and bin2_IDBA_re-assembly_contigs.fa_assembly.RAST.CDS.1817 and bin2_IDBA_re-assembly_contigs.fa_assembly.RAST.CDS.2196

Genes: bin2_IDBA_re-assembly_contigs.fa_assembly.RAST.CDS.1237, bin2_IDBA_re-assembly_contigs.fa_assembly.RAST.CDS.1236, bin2_IDBA_re-assembly_contigs.fa_assembly.RAST.CDS.1161, bin2_IDBA_re-assembly_contigs.fa_assembly.RAST.CDS.2196_mRNA, bin2_IDBA_re-assembly_contigs.fa_assembly.RAST.CDS.1817_mRNA, bin2_IDBA_re-assembly_contigs.fa_assembly.RAST.CDS.1817, bin2_IDBA_re-assembly_contigs.fa_assembly.RAST.CDS.2196